Glycine, serine, alanine, and threonine metabolism in Enterococcus faecium UAA719
Subsystem of AGORA2 Enterococcus faecium UAA719, a genome-scale metabolic model of Enterococcus faecium UAA719, version 2.01. It holds 8 reactions and 8 genes.

1. aspartate-semialdehyde dehydrogenase, EC 1.2.1.11
   L-Aspartate 4-semialdehyde + NADP+ + phosphate <=> 4-Phospho-L-aspartate + H+ + NADPH  (cytosol)
   Genes: 1157457.3.2345_2.peg
   MetaNetX MNXR832

2. aspartate kinase, EC 2.7.2.4
   L-aspartate + ATP <=> 4-Phospho-L-aspartate + ADP  (cytosol)
   Genes: 1157457.3.2344.peg
   MetaNetX MNXR861

3. glycine cleavage complex, EC 2.1.2.10
   S-Aminomethyldihydrolipoylprotein + 5,6,7,8-Tetrahydrofolate => Dihydrolipolprotein + 5,10-Methylenetetrahydrofolate + Ammonium  (cytosol)
   Genes: SK7_RS13825 and unknown gene
   MetaNetX MNXR82977

4. glycine-cleavage complex, EC 1.8.1.4
   Dihydrolipolprotein + NAD+ => H+ + Lipoylprotein + NADH  (cytosol)
   Genes: (SK7_RS13825 and unknown genes and SK7_RS13825 and unknown gene)
   MetaNetX MNXR2572

5. Glycine Hydroxymethyltransferase, Reversible, EC 2.1.2.1
   L-serine + 5,6,7,8-Tetrahydrofolate <=> Glycine + H2O + 5,10-Methylenetetrahydrofolate  (cytosol)
   Genes: 1157457.3.1565.peg
   Rhea 15484; KEGG R00945; MetaNetX MNXR100142

6. glycine C-acetyltransferase, EC 2.3.1.29
   Acetyl-CoA + Glycine <=> L-2-amino-3-oxobutanoic acid + CoA  (cytosol)
   Genes: 1157457.3.683_4.peg
   MetaNetX MNXR69171

7. 3-Phospho-D-glycerateNAD+ 2-oxidoreductase, EC 1.1.1.95
   3-Phospho-D-glycerate + NAD+ <=> 3-phosphonatooxypyruvate(3-) + H+ + NADH  (cytosol)
   Genes: 1157457.3.1606.peg or 1157457.3.2425.peg
   MetaNetX MNXR4184

8. L-threonine dehydrogenase, EC 1.1.1.103
   NAD+ + L-threonine => L-2-amino-3-oxobutanoic acid + H+ + NADH  (cytosol)
   Genes: 1157457.3.682.peg
   MetaNetX MNXR69968